bin_017 (David-Lee86/min-com-choc): assimilatory sulfate reduction III
Organism: an organism or community that the file does not name
3 reactions and 5 genes.

reaction | equation | compartment | EC | gene rule | PMID
ATP:sulfate adenylyltransferase | H+ + sulfate + ATP -> adenosine 5'-phosphosulfate + diphosphate | cytosol | - | (bin_017_contig7_39849_40709_-) or (bin_017_contig7_37966_39852_-) | -
AMP,sulfite:thioredoxin-disulfide oxidoreductase (adenosine-5'-phosphosulfate-forming) | adenosine 5'-phosphosulfate + a reduced thioredoxin -> sulfite + AMP + an oxidized thioredoxin + 2 H+ | cytosol | - | bin_017_contig7_40724_41404_- | -
hydrogen-sulfide:NADP+ oxidoreductase | sulfite + 3 NADPH + 5 H+ -> hydrogen sulfide + 3 NADP+ + 3 H2O | cytosol | - | (bin_017_contig9_118909_119364_-) or (bin_017_contig9_119408_120580_-) | -

Genes: bin_017_contig9_118909_119364_-, bin_017_contig9_119408_120580_-, bin_017_contig7_40724_41404_-, bin_017_contig7_39849_40709_-, bin_017_contig7_37966_39852_-